# Cardiolipin Biosynthesis CL(i-14:0/i-17:0/18:2(9Z,11Z)/24:0) (SMP0458107)

Organism: Homo sapiens
Category: Metabolite Pathway / Metabolic

## Summary
Cardiolipin (CL) is an important component of the inner mitochondrial membrane where it constitutes about 20% of the total lipid composition. It is essential for the optimal function of numerous enzymes that are involved in mitochondrial energy metabolism (Wikipedia). Cardiolipin biosynthesis occurs mainly in the mitochondria, but there also exists an alternative synthesis route for CDP-diacylglycerol that takes place in the endoplasmic reticulum. This second route may supplement this pathway. All membrane-localized enzymes are coloured dark green in the image. First, dihydroxyacetone phosphate (or glycerone phosphate) from glycolysis is used by the cytosolic enzyme glycerol-3-phosphate dehydrogenase [NAD(+)] to synthesize sn-glycerol 3-phosphate. Second, the mitochondrial outer membrane enzyme glycerol-3-phosphate acyltransferase esterifies an acyl-group to the sn-1 position of sn-glycerol 3-phosphate to form 1-acyl-sn-glycerol 3-phosphate (lysophosphatidic acid or LPA). Third, the enzyme 1-acyl-sn-glycerol-3-phosphate acyltransferase converts LPA into phosphatidic acid (PA or 1,2-diacyl-sn-glycerol 3-phosphate) by esterifying an acyl-group to the sn-2 position of the glycerol backbone. PA is then transferred to the inner mitochondrial membrane to continue cardiolipin synthesis. Fourth, magnesium-dependent phosphatidate cytidylyltransferase catalyzes the conversion of PA into CDP-diacylglycerol. Fifth, CDP-diacylglycerol--glycerol-3-phosphate 3-phosphatidyltransferase synthesizes phosphatidylglycerophosphate (PGP). Sixth, phosphatidylglycerophosphatase and protein-tyrosine phosphatase dephosphorylates PGP to form phosphatidylglycerol (PG). Last, cardiolipin synthase catalyzes the synthesis of cardiolipin by transferring a phosphatidyl group from a second CDP-diacylglycerol to PG. It requires a divalent metal cation cofactor.

## Proteins
Glycerol-3-phosphate dehydrogenase [NAD(+)], cytoplasmic (GPD1, P21695); 1-Acyl-sn-glycerol-3-phosphate acyltransferase epsilon (AGPAT5, Q9NUQ2); Phosphatidate cytidylyltransferase 2 (CDS2, O95674); CDP-diacylglycerol--glycerol-3-phosphate 3-phosphatidyltransferase, mitochondrial (PGS1, Q32NB8); Phosphatidylglycerophosphatase and protein-tyrosine phosphatase 1 (PTPMT1, Q8WUK0); Cardiolipin synthase (CRLS1, Q9UJA2); Glycerol-3-phosphate acyltransferase

## Genes in the diagram
GPAM

## Metabolites
CDP-DG(i-14:0/i-17:0); Coenzyme A; Cytidine monophosphate; Cytidine triphosphate; Dihydroxyacetone phosphate; Glycerol 3-phosphate; Hydrogen Ion; Isoheptadecanoyl-CoA; Isotetradecanoyl-CoA; LysoPA(i-14:0/0:0); NAD; NADH; PA(i-14:0/i-17:0); PG(16:0/16:0); PGP(i-14:0/i-17:0); Phosphate; Pyrophosphate; Water

## Reactions among these elements
1. Dihydroxyacetone phosphate + NADH => Glycerol 3-phosphate + NAD; catalysed by Glycerol-3-phosphate dehydrogenase [NAD(+)], cytoplasmic (GPD1)
2. Isotetradecanoyl-CoA + Glycerol 3-phosphate => Coenzyme A + LysoPA(i-14:0/0:0); catalysed by Glycerol-3-phosphate acyltransferase (GPAM)
3. LysoPA(i-14:0/0:0) + Isoheptadecanoyl-CoA => PA(i-14:0/i-17:0) + Coenzyme A; catalysed by 1-Acyl-sn-glycerol-3-phosphate acyltransferase epsilon (AGPAT5)
4. Cytidine triphosphate + PA(i-14:0/i-17:0) => Pyrophosphate + CDP-DG(i-14:0/i-17:0); catalysed by Phosphatidate cytidylyltransferase 2 (CDS2)
5. CDP-DG(i-14:0/i-17:0) + Glycerol 3-phosphate => PGP(i-14:0/i-17:0) + Cytidine monophosphate; catalysed by CDP-diacylglycerol--glycerol-3-phosphate 3-phosphatidyltransferase, mitochondrial (PGS1)

## References
PMID 16678169, PMID 21173190, PMID 22409430, PMID 16460752, PMID 24549054, PMID 7772607, PMID 14702039, PMID 17974005